One subsystem of Nostoc-punctiforme (paromita98/RECONSTRUCTION-OF-GENOME-SCALE-METABOLIC-MODEL), a genome-scale metabolic model of Nostoc punctiforme: 19 reactions and 3 genes.

1. ATP:L-homoserine O-phosphotransferase, EC 2.7.1.39
   ATP + L-Homoserine -> H+ + ADP + O-Phospho-L-homoserine  (cytosol)
   Genes: NC_010628_1_2838440_2837541

2. O-phosphorylhomoserine:selenocysteine Se-(3-amino-3-carboxypropyl)transferase, EC 2.5.1.48
   O-Phospho-L-homoserine + Selenocysteine -> Phosphate + Selenocystathionine  (cytosol)

3. Selenocystathionine L-homocysteine-lyase (deaminating), EC 4.4.1.13, 4.4.1.6, 4.4.1.8
   H2O + Selenocystathionine -> Pyruvate + NH3 + Selenohomocysteine  (cytosol)

4. L-Cystine L-Cysteine-lyase (deaminating), EC 4.4.1.1, 4.2.1.15
   H2O + L-Cystine <-> Pyruvate + NH3 + Thiocysteine  (cytosol)
   Genes: NC_010628_1_7942964_7941672

5. 5-methyltetrahydropteroyltri-L-glutamate:L-selenohomocysteine Se-methyltransferase, EC 2.1.1.13
   5-Methyltetrahydropteroyltri-L-glutamate + Selenohomocysteine <-> Tetrahydropteroyltri-L-glutamate + Selenomethionine  (cytosol)
   Genes: NC_010628_1_99053_102535

6. O-Acetylhomoserine succinate-lyase (adding cysteine), EC 2.5.1.48
   Selenocysteine + O-Acetylhomoserine <-> H+ + Acetate + Selenocystathionine  (cytosol)

7. O-Acetyl-L-homoserine succinate-lyase (adding cysteine), EC 2.5.1.48
   O-Acetyl-L-homoserine + L-Cysteine <-> H+ + Acetate + Cystathionine  (cytosol)

8. Cystathionine L-homocysteine-lyase (deaminating), EC 4.4.1.13, 4.4.1.6, 4.4.1.8
   H2O + Cystathionine -> Pyruvate + NH3 + Homocysteine  (cytosol)

9. 5-Methyltetrahydropteroyltri-L-glutamate:L-homocysteine S-methyltransferase, EC 2.1.1.14
   Homocysteine + 5-Methyltetrahydropteroyltri-L-glutamate -> L-Methionine + Tetrahydropteroyltri-L-glutamate  (cytosol)

10. O4-succinyl-L-homoserine:hydrogen sulfide S-(3-amino-3-carboxypropyl)transferase, EC 2.5.1.48
   H2S + O-Succinyl-L-homoserine <-> Succinate + Homocysteine  (cytosol)

11. O-Succinyl-L-homoserine succinate-lyase (adding cysteine), EC 2.5.1.48
   H+ + Succinate + Cystathionine <-> L-Cysteine + O-Succinyl-L-homoserine  (cytosol)

12. L-Cysteine hydrogen-sulfide-lyase (deaminating; pyruvate-forming), EC 4.4.1.1, 4.2.1.15
   H2O + L-Cysteine -> H+ + Pyruvate + NH3 + H2S  (cytosol)
   Genes: NC_010628_1_7942964_7941672

13. O-Succinyl-L-homoserine succinate-lyase (adding cysteine), EC 2.5.1.48
   L-Cysteine + O-Succinyl-L-homoserine <-> H+ + Succinate + (2R)-2-azaniumyl-4-{[(2R)-2-azaniumyl-2-carboxylatoethyl]sulfanyl}butanoate  (cytosol)

14. O4-succinyl-L-homoserine:L-selenocysteine Se-(3-amino-3-carboxypropyl)transferase, EC 2.5.1.48
   Selenocysteine + O-Succinylhomoserine <-> H+ + Succinate + Selenocystathionine  (cytosol)

15. O-phosphorylhomoserine:selenocysteine Se-(3-amino-3-carboxypropyl)transferase, EC 2.5.1.48
   Selenocysteine + O-Phosphorylhomoserine <-> Phosphate + H+ + Selenocystathionine  (cytosol)

16. L-cystathionine L-homocysteine-lyase (deaminating; pyruvate-forming), EC 4.4.1.13, 4.4.1.6, 4.4.1.8
   H2O + (2R)-2-azaniumyl-4-{[(2R)-2-azaniumyl-2-carboxylatoethyl]sulfanyl}butanoate -> Pyruvate + NH3 + Homocysteine  (cytosol)

17. O-succinylhomoserine lyase (methanethiol), EC 2.5.1.48
   MTTL + O-Succinyl-L-homoserine -> H+ + L-Methionine + Succinate  (cytosol)

18. S-Alkyl-L-cysteine alkylthiol-lyase (deaminating), EC 4.4.1.13, 4.4.1.6, 4.4.1.8
   H2O + H+ + S-Alkyl-L-cysteine -> Pyruvate + NH3 + Alkyl thiol  (cytosol)

19. RS-CH2-CH(NH3+)COO- thiol-lyase (deaminating), EC 4.4.1.13, 4.4.1.6, 4.4.1.8
   H2O + H+ + S-Aryl-L-cysteine -> Pyruvate + NH3 + RSH  (cytosol)

Genes: NC_010628_1_7942964_7941672, NC_010628_1_2838440_2837541, NC_010628_1_99053_102535

Subsystem: L-methionine biosynthesis II (plants)